Pathway: Base excision repair - Staphylococcus aureus 502A
KEGG pathway saud03410
Organism: Staphylococcus aureus 502A (Prokaryotes > Bacteria > Bacilli > Staphylococcus)
Projected from a reference pathway through KEGG orthologs, so not all of it need apply to this organism.
Class: Genetic Information Processing > Replication and repair

Base excision repair (BER) is the predominant DNA damage repair pathway for the processing of small base lesions, derived from oxidation and alkylation damages. BER is normally defined as DNA repair initiated by lesion-specific DNA glycosylases and completed by either of the two sub-pathways: short-patch BER where only one nucleotide is replaced and long-patch BER where 2-13 nucleotides are replaced. Each sub-pathway of BER relies on the formation of protein complexes that assemble at the site of the DNA lesion and facilitate repair in a coordinated fashion. This process of complex formation appears to provide an increase in specificity and efficiency to the BER pathway, thereby facilitating the maintenance of genome integrity by preventing the accumulation of highly toxic repair intermediates.

## Genes
  CH52_11810: endonuclease III [K10773; EC 3.2.2.-, 4.2.99.18]
  CH52_02855: uracil-DNA glycosylase [K03648; EC 3.2.2.27]
  CH52_09585: adenine glycosylase [K03575; EC 3.2.2.31]
  CH52_07255: 3-methyladenine DNA glycosylase [K03652; EC 3.2.2.21]
  CH52_10660: formamidopyrimidine-DNA glycosylase [K10563; EC 3.2.2.23, 4.2.99.18]
  CH52_10775: DNA-3-methyladenine glycosylase [K01246; EC 3.2.2.20]
  CH52_11285: endonuclease IV [K01151; EC 3.1.21.2]
  CH52_10655: DNA polymerase I [K02335; EC 2.7.7.7]
  CH52_10885: single-stranded-DNA exonuclease [K07462; EC 3.1.-.-]
  ligA (CH52_09405): NAD-dependent DNA ligase LigA [K01972; EC 6.5.1.2]
